One subsystem of 1496.6001.PATRIC.KEGGprot.bhi (csbl/cdifficile_diet_interactions), a genome-scale metabolic model of an organism or community that the file does not name: 6 reactions and 17 genes.
The model file names no subsystems; reactions are grouped by the subsystem or pathway that their identifiers have in BiGG, VMH, KEGG or MetaCyc, so a group may be only a fragment of its pathway.
The model names genes by KEGG entries, such as cdf:CD630_24590. These are probably homologs, not this organism's own genes.

1. Hexokinase, EC 2.7.1.1, 2.7.1.2
   D-Glucose + ATP <-> D-glucose-6-phosphate + ADP + H+  (cytosol)
   Genes: cdf:CD630_24590 or masw:AM586_23275 or myl:C3E77_01360 or mfla:GO485_10425 or upv:EJN92_03410 or aqt:FN924_15425 or bce:BC0441 or plw:D5F53_09795 or pnr:AT302_01195 or vil:CFK37_10350

2. myo-Inositol:NAD+ 2-oxidoreductase, EC 1.1.1.18
   L-Inositol + NAD <-> 2-Inosose + NADH + H+  (cytosol)
   Genes: str:Sterm_4008 or phy:AJ81_08215

3. Dttp:Alpha-D-Glucose-1-Phosphate Thymidylyltransferase, EC 2.7.7.24
   Glucose-1-phosphate + TTP <-> PPi + dTDPglucose  (cytosol)
   Genes: cdc:CD196_0237

4. Dtdp-Glucose 4,6-Dehydratase, EC 4.2.1.46
   dTDPglucose -> H2O + dTDP-4-oxo-6-deoxy-D-glucose  (cytosol)
   Genes: fus:HMPREF0409_01004 or cdc:CD196_0239

5. dTDP-4-dehydro-6-deoxy-D-glucose 3,5-epimerase, EC 5.1.3.13
   dTDP-4-oxo-6-deoxy-D-glucose <-> dTDP-4-oxo-L-rhamnose  (cytosol)
   Genes: cdc:CD196_0238

6. Dtdp-4-Dehydrorhamnose Reductase, EC 1.1.1.133
   NADPH + H+ + dTDP-4-oxo-L-rhamnose <-> dTDP-rhamnose + NADP  (cytosol)
   Genes: cdc:CD196_0236

Subsystem: Streptomycin biosynthesis